Pathway: Microbial metabolism in diverse environments - Lacipirellula parvula (part 1 of 2)
KEGG pathway lpav01120
Organism: Lacipirellula parvula (Prokaryotes > Bacteria > Planctomycetota > Lacipirellula)
The steps and any description are KEGG's general ones. This genome's genes are matched to them by orthology.
Class: Pathway map

## Pentose phosphate pathway (Pentose phosphate cycle) (module M00004, complete in this genome)
(1) beta-D-Glucose 6-phosphate <=> D-Glucono-1,5-lactone 6-phosphate. beta-D-Glucose 6-phosphate + NADP+ <=> D-Glucono-1,5-lactone 6-phosphate + NADPH + H+ (R02736, EC 1.1.1.363, 1.1.1.49). Catalysed by glucose-6-phosphate 1-dehydrogenase: PLANPX_4602. Alternatively: beta-D-Glucose 6-phosphate + NAD+ <=> D-Glucono-1,5-lactone 6-phosphate + NADH + H+ (R10907, EC 1.1.1.363). Catalysed by glucose-6-phosphate 1-dehydrogenase: PLANPX_4602.
(2) D-Glucono-1,5-lactone 6-phosphate <=> 6-Phospho-D-gluconate. D-Glucono-1,5-lactone 6-phosphate + H2O <=> 6-Phospho-D-gluconate (R02035, EC 3.1.1.31). Catalysed by 6-phosphogluconolactonase: PLANPX_3505.
(3) 6-Phospho-D-gluconate <=> D-Ribulose 5-phosphate. 6-Phospho-D-gluconate + NADP+ <=> D-Ribulose 5-phosphate + CO2 + NADPH + H+ (R01528, EC 1.1.1.44). Catalysed by 6-phosphogluconate dehydrogenase: PLANPX_4601. Alternatively: 6-Phospho-D-gluconate + NAD+ <=> D-Ribulose 5-phosphate + CO2 + NADH + H+ (R10221, EC 1.1.1.343). Catalysed by 6-phosphogluconate dehydrogenase: PLANPX_4601.
(4) D-Ribulose 5-phosphate <=> D-Xylulose 5-phosphate (R01529, EC 5.1.3.1). Catalysed by ribulose-phosphate 3-epimerase: PLANPX_0302, PLANPX_2510.
(5) From the product of step 3: D-Ribulose 5-phosphate <=> D-Ribose 5-phosphate. D-Ribose 5-phosphate <=> D-Ribulose 5-phosphate (R01056, EC 5.3.1.6). Catalysed by ribose 5-phosphate isomerase B: PLANPX_1526, PLANPX_1665.
(6) D-Ribose 5-phosphate + D-Xylulose 5-phosphate <=> Sedoheptulose 7-phosphate + D-Glyceraldehyde 3-phosphate. Sedoheptulose 7-phosphate + D-Glyceraldehyde 3-phosphate <=> D-Ribose 5-phosphate + D-Xylulose 5-phosphate (R01641, EC 2.2.1.1). Catalysed by transketolase: PLANPX_3093, PLANPX_3935.
(7) Sedoheptulose 7-phosphate + D-Glyceraldehyde 3-phosphate <=> D-Erythrose 4-phosphate + D-Fructose 6-phosphate (R08575, EC 2.2.1.2). Catalysed by transaldolase: PLANPX_1041.
(8) D-Erythrose 4-phosphate + D-Xylulose 5-phosphate <=> D-Fructose 6-phosphate + D-Glyceraldehyde 3-phosphate. D-Fructose 6-phosphate + D-Glyceraldehyde 3-phosphate <=> D-Erythrose 4-phosphate + D-Xylulose 5-phosphate (R01067, EC 2.2.1.1). Catalysed by transketolase: PLANPX_3093, PLANPX_3935.
(9) D-Fructose 6-phosphate <=> alpha-D-Glucose 6-phosphate. alpha-D-Glucose 6-phosphate <=> D-Fructose 6-phosphate (R13199, EC 5.3.1.9). Catalysed by glucose-6-phosphate isomerase: PLANPX_5560.
(10) alpha-D-Glucose 6-phosphate <=> beta-D-Glucose 6-phosphate (R02739, EC 5.3.1.9). Catalysed by glucose-6-phosphate isomerase: PLANPX_5560.

## Methylcitrate cycle (module M00982, complete in this genome)
(1) Oxaloacetate + Propanoyl-CoA <=> 2-Methylcitrate. 2-Methylcitrate + CoA <=> Propanoyl-CoA + Oxaloacetate + H2O (R00931, EC 2.3.3.5). Catalysed by 2-methylcitrate synthase: PLANPX_5542.
(2) 2-Methylcitrate <=> 2-Methyl-trans-aconitate. Reaction R11263. No gene is listed for this step.
(3) 2-Methyl-trans-aconitate <=> (Z)-But-2-ene-1,2,3-tricarboxylate. Reaction R11264. No gene is listed for this step.
Alternative to steps 2-3: 2-Methylcitrate <=> (Z)-But-2-ene-1,2,3-tricarboxylate. 2-Methylcitrate <=> (Z)-But-2-ene-1,2,3-tricarboxylate + H2O (R04424, EC 4.2.1.79). Catalysed by 2-methylcitrate dehydratase: PLANPX_5543.
(4) (Z)-But-2-ene-1,2,3-tricarboxylate <=> (2S,3R)-3-Hydroxybutane-1,2,3-tricarboxylate. (2S,3R)-3-Hydroxybutane-1,2,3-tricarboxylate <=> (Z)-But-2-ene-1,2,3-tricarboxylate + H2O (R04425, EC 4.2.1.99). Catalysed by aconitate hydratase A / 2-methylisocitrate dehydratase: PLANPX_4495.
(5) (2S,3R)-3-Hydroxybutane-1,2,3-tricarboxylate <=> Succinate. (2S,3R)-3-Hydroxybutane-1,2,3-tricarboxylate <=> Pyruvate + Succinate (R00409, EC 4.1.3.30). Catalysed by methylisocitrate lyase: PLANPX_5541.
(6) Succinate <=> Fumarate. Quinone + Succinate <=> Hydroquinone + Fumarate (R02164, EC 1.3.5.1). Catalysed by succinate dehydrogenase flavoprotein subunit: PLANPX_0247; succinate dehydrogenase iron-sulfur subunit: PLANPX_0244; succinate dehydrogenase cytochrome b subunit: PLANPX_0248.
(7) Fumarate <=> (S)-Malate. (S)-Malate <=> Fumarate + H2O (R01082, EC 4.2.1.2). Catalysed by fumarate hydratase, class II: PLANPX_0284, PLANPX_2434.
(8) (S)-Malate <=> Oxaloacetate. (S)-Malate + NAD+ <=> Oxaloacetate + NADH + H+ (R00342, EC 1.1.1.37). Catalysed by malate dehydrogenase: PLANPX_3638.

## Assimilatory sulfate reduction, sulfate => H2S (module M00176, complete in this genome)
(1) Sulfate <=> Adenylyl sulfate. ATP + Sulfate <=> Diphosphate + Adenylyl sulfate (R00529, EC 2.7.7.4). Catalysed by bifunctional enzyme CysN/CysC: PLANPX_0184; sulfate adenylyltransferase subunit 2: PLANPX_0185; sulfate adenylyltransferase: PLANPX_0837.
(2) Adenylyl sulfate <=> 3'-Phosphoadenylyl sulfate. ATP + Adenylyl sulfate <=> ADP + 3'-Phosphoadenylyl sulfate (R00509, EC 2.7.1.25). Catalysed by adenylylsulfate kinase: PLANPX_5130; bifunctional enzyme CysN/CysC: PLANPX_0184.
(3) 3'-Phosphoadenylyl sulfate <=> Sulfite. Thioredoxin + 3'-Phosphoadenylyl sulfate <=> Thioredoxin disulfide + Sulfite + Adenosine 3',5'-bisphosphate (R02021, EC 1.8.4.8). Catalysed by phosphoadenosine phosphosulfate reductase: PLANPX_0179.
(4) Sulfite <=> Hydrogen sulfide. Hydrogen sulfide + 6 Oxidized ferredoxin + 3 H2O <=> Sulfite + 6 Reduced ferredoxin + 6 H+ (R00859, EC 1.8.7.1). Catalysed by sulfite reductase (ferredoxin): PLANPX_0024.

## Reductive citrate cycle (Arnon-Buchanan cycle) (module M00173, partly present)
(1) Acetyl-CoA <=> Pyruvate. 2 Reduced ferredoxin + Acetyl-CoA + CO2 + 2 H+ <=> 2 Oxidized ferredoxin + Pyruvate + CoA (R01196, EC 1.2.7.11). Catalysed by 2-oxoglutarate/2-oxoacid ferredoxin oxidoreductase subunit alpha: PLANPX_0011; 2-oxoglutarate/2-oxoacid ferredoxin oxidoreductase subunit beta: PLANPX_0010.
(2) Pyruvate <=> Phosphoenolpyruvate. ATP + Pyruvate + Orthophosphate <=> AMP + Phosphoenolpyruvate + Diphosphate (R00206, EC 2.7.9.1). Catalysed by pyruvate, orthophosphate dikinase: PLANPX_1312.
(3) Phosphoenolpyruvate <=> Oxaloacetate. Orthophosphate + Oxaloacetate <=> H2O + Phosphoenolpyruvate + CO2 (R00345, EC 4.1.1.31). Catalysed by phosphoenolpyruvate carboxylase: PLANPX_1679.
Alternative to steps 2-3: Pyruvate <=> Oxaloacetate. ATP + Pyruvate + HCO3- <=> ADP + Orthophosphate + Oxaloacetate (R00344, EC 6.4.1.1). Catalysed by pyruvate carboxylase: PLANPX_1528.
(4) Oxaloacetate <=> (S)-Malate. Reaction R00342 (PLANPX_3638), as in step 8 of module M00982.
(5) (S)-Malate <=> Fumarate. Reaction R01082 (PLANPX_0284, PLANPX_2434), as in step 7 of module M00982.
(6) Fumarate <=> Succinate. Reaction R02164 (PLANPX_0247, PLANPX_0244, PLANPX_0248), as in step 6 of module M00982.
(7) Succinate <=> Succinyl-CoA. ATP + Succinate + CoA <=> ADP + Orthophosphate + Succinyl-CoA (R00405, EC 6.2.1.5). Catalysed by succinyl-CoA synthetase alpha subunit: PLANPX_2631; succinyl-CoA synthetase beta subunit: PLANPX_2630.
(8) Succinyl-CoA <=> 2-Oxoglutarate. 2 Reduced ferredoxin + Succinyl-CoA + CO2 + 2 H+ <=> 2 Oxidized ferredoxin + 2-Oxoglutarate + CoA (R01197, EC 1.2.7.11, 1.2.7.3). Catalysed by 2-oxoglutarate/2-oxoacid ferredoxin oxidoreductase subunit alpha: PLANPX_0011; 2-oxoglutarate/2-oxoacid ferredoxin oxidoreductase subunit beta: PLANPX_0010.
(9) 2-Oxoglutarate <=> Isocitrate. Isocitrate + NADP+ <=> 2-Oxoglutarate + CO2 + NADPH + H+ (R00267, EC 1.1.1.42). Catalysed by isocitrate dehydrogenase: PLANPX_1939.
(10) Isocitrate <=> cis-Aconitate. Isocitrate <=> cis-Aconitate + H2O (R01900, EC 4.2.1.3). Catalysed by aconitate hydratase: PLANPX_4495.
(11) cis-Aconitate <=> Citrate. Citrate <=> cis-Aconitate + H2O (R01325, EC 4.2.1.3). Catalysed by aconitate hydratase: PLANPX_4495.
(12) Citrate <=> (3S)-Citryl-CoA. Reaction R01322. No gene is listed for this step.
(13) (3S)-Citryl-CoA <=> Oxaloacetate + Acetyl-CoA. Reaction R00354. No gene is listed for this step.

## Reductive pentose phosphate cycle (Calvin cycle) (module M00165, partly present)
(1) CO2 + D-Ribulose 1,5-bisphosphate <=> 3-Phospho-D-glycerate. Reaction R00024. No gene is listed for this step.
(2) 3-Phospho-D-glycerate <=> 3-Phospho-D-glyceroyl phosphate. ATP + 3-Phospho-D-glycerate <=> ADP + 3-Phospho-D-glyceroyl phosphate (R01512, EC 2.7.2.3). Catalysed by phosphoglycerate kinase: PLANPX_1455.
(3) 3-Phospho-D-glyceroyl phosphate <=> D-Glyceraldehyde 3-phosphate. D-Glyceraldehyde 3-phosphate + Orthophosphate + NAD+ <=> 3-Phospho-D-glyceroyl phosphate + NADH + H+ (R01061, EC 1.2.1.12). Catalysed by glyceraldehyde 3-phosphate dehydrogenase (phosphorylating): PLANPX_1071.
(4) D-Glyceraldehyde 3-phosphate <=> Glycerone phosphate (R01015, EC 5.3.1.1). Catalysed by triosephosphate isomerase (TIM): PLANPX_2087.
(5) D-Glyceraldehyde 3-phosphate + Glycerone phosphate <=> D-Fructose 1,6-bisphosphate. D-Fructose 1,6-bisphosphate <=> Glycerone phosphate + D-Glyceraldehyde 3-phosphate (R01068, EC 4.1.2.13). Catalysed by fructose-bisphosphate aldolase, class II: PLANPX_5985.
(6) D-Fructose 1,6-bisphosphate <=> D-Fructose 6-phosphate. D-Fructose 1,6-bisphosphate + H2O <=> D-Fructose 6-phosphate + Orthophosphate (R00762, EC 3.1.3.11). Catalysed by fructose-1,6-bisphosphatase II: PLANPX_3311.
(7) D-Fructose 6-phosphate + D-Glyceraldehyde 3-phosphate <=> D-Erythrose 4-phosphate + D-Xylulose 5-phosphate. Reaction R01067 (PLANPX_3093, PLANPX_3935), as in step 8 of module M00004.
(8) D-Erythrose 4-phosphate + Glycerone phosphate <=> Sedoheptulose 1,7-bisphosphate. Sedoheptulose 1,7-bisphosphate <=> Glycerone phosphate + D-Erythrose 4-phosphate (R01829, EC 4.1.2.13). Catalysed by fructose-bisphosphate aldolase, class II: PLANPX_5985.
(9) From the product of step 7: D-Erythrose 4-phosphate + D-Fructose 6-phosphate <=> Sedoheptulose 7-phosphate + D-Glyceraldehyde 3-phosphate. Reaction R08575 (PLANPX_1041), as in step 7 of module M00004.
(10) From the product of step 8: Sedoheptulose 1,7-bisphosphate <=> Sedoheptulose 7-phosphate. Reaction R01845. No gene is listed for this step.
(11) Sedoheptulose 7-phosphate + D-Glyceraldehyde 3-phosphate <=> D-Ribose 5-phosphate + D-Xylulose 5-phosphate. Reaction R01641 (PLANPX_3093, PLANPX_3935), as in step 6 of module M00004.
(12) D-Ribose 5-phosphate <=> D-Ribulose 5-phosphate. Reaction R01056 (PLANPX_1526, PLANPX_1665), as in step 5 of module M00004.
(13) From the product of step 11: D-Xylulose 5-phosphate <=> D-Ribulose 5-phosphate. Reaction R01529 (PLANPX_0302, PLANPX_2510), as in step 4 of module M00004.
(14) D-Ribulose 5-phosphate <=> D-Ribulose 1,5-bisphosphate. Reaction R01523. No gene is listed for this step.

## Formaldehyde assimilation, serine pathway (module M00346, partly present)
(1) Glycine <=> L-Serine. 5,10-Methylenetetrahydrofolate + Glycine + H2O <=> Tetrahydrofolate + L-Serine (R00945, EC 2.1.2.1). Catalysed by glycine hydroxymethyltransferase: PLANPX_5617.
(2) L-Serine <=> Hydroxypyruvate. L-Serine + Glyoxylate <=> Hydroxypyruvate + Glycine (R00588, EC 2.6.1.45). Catalysed by alanine-glyoxylate transaminase / serine-glyoxylate transaminase / serine-pyruvate transaminase: PLANPX_1429.
(3) Hydroxypyruvate <=> D-Glycerate. Reaction R01388. No gene is listed for this step.
(4) D-Glycerate <=> 2-Phospho-D-glycerate. D-Glycerate + ATP <=> 2-Phospho-D-glycerate + ADP (R08572, EC 2.7.1.165). Catalysed by glycerate 2-kinase: PLANPX_1745.
(5) 2-Phospho-D-glycerate <=> Phosphoenolpyruvate. 2-Phospho-D-glycerate <=> Phosphoenolpyruvate + H2O (R00658, EC 4.2.1.11). Catalysed by enolase 1/2/3: PLANPX_4698.
(6) Phosphoenolpyruvate <=> Oxaloacetate. Reaction R00345 (PLANPX_1679), as in step 3 of module M00173.
(7) Oxaloacetate <=> (S)-Malate. Reaction R00342 (PLANPX_3638), as in step 8 of module M00982.
(8) (S)-Malate <=> L-Malyl-CoA. Reaction R01256. No gene is listed for this step.
(9) L-Malyl-CoA <=> Glyoxylate. Reaction R00473. No gene is listed for this step.
(10) Glyoxylate <=> Glycine. Reaction R00588 (PLANPX_1429), as in step 2 of module M00346.

## Semi-phosphorylative Entner-Doudoroff pathway, gluconate => glycerate-3P (module M00308, partly present)
(1) D-Gluconic acid <=> 2-Dehydro-3-deoxy-D-gluconate. Reaction R01538. No gene is listed for this step.
(2) 2-Dehydro-3-deoxy-D-gluconate <=> 2-Dehydro-3-deoxy-6-phospho-D-gluconate. ATP + 2-Dehydro-3-deoxy-D-gluconate <=> ADP + 2-Dehydro-3-deoxy-6-phospho-D-gluconate (R01541, EC 2.7.1.45). Catalysed by 2-dehydro-3-deoxygluconokinase: PLANPX_3339, PLANPX_4254, PLANPX_4443, PLANPX_4791.
(3) 2-Dehydro-3-deoxy-6-phospho-D-gluconate <=> D-Glyceraldehyde 3-phosphate + Pyruvate (R05605, EC 4.1.2.14). Catalysed by 2-dehydro-3-deoxyphosphogluconate aldolase / (4S)-4-hydroxy-2-oxoglutarate aldolase: PLANPX_3345, PLANPX_5118.
(4) D-Glyceraldehyde 3-phosphate <=> 3-Phospho-D-glyceroyl phosphate. Reaction R01061 (PLANPX_1071), as in step 3 of module M00165.
(5) 3-Phospho-D-glyceroyl phosphate <=> 3-Phospho-D-glycerate. Reaction R01512 (PLANPX_1455), as in step 2 of module M00165.

## Formaldehyde assimilation, ribulose monophosphate pathway (module M00345, partly present)
(1) D-Ribulose 5-phosphate + Formaldehyde <=> D-arabino-Hex-3-ulose 6-phosphate (R05338, EC 4.1.2.43). Catalysed by 3-hexulose-6-phosphate synthase: PLANPX_2556.
(2) D-arabino-Hex-3-ulose 6-phosphate <=> D-Fructose 6-phosphate. Reaction R05339. No gene is listed for this step.
(3) D-Fructose 6-phosphate <=> D-Fructose 1,6-bisphosphate. ATP + D-Fructose 6-phosphate <=> ADP + D-Fructose 1,6-bisphosphate (R00756, EC 2.7.1.11). Catalysed by 6-phosphofructokinase 1: PLANPX_0149; ATP-dependent phosphofructokinase / diphosphate-dependent phosphofructokinase: PLANPX_1431, PLANPX_4610.
(4) D-Fructose 1,6-bisphosphate <=> D-Glyceraldehyde 3-phosphate. Reaction R01068 (PLANPX_5985), as in step 5 of module M00165.

## Dissimilatory nitrate reduction, nitrate => ammonia (module M00530, partly present)
(1) Nitrate => Nitrite. Reaction R00798 or R09497 or R03071. No gene is listed for this step.
(2) Nitrite <=> Ammonia. Ammonia + 3 NAD+ + 2 H2O <=> Nitrite + 3 NADH + 3 H+ (R00787, EC 1.7.1.15). Catalysed by nitrite reductase (NADH) large subunit: PLANPX_5641. Alternatively: Ammonia + 2 H2O + 6 Ferricytochrome c <=> Nitrite + 6 Ferrocytochrome c + 6 H+ (R05712, EC 1.7.2.2). Catalysed by nitrite reductase (cytochrome c-552): PLANPX_1104; cytochrome c nitrite reductase small subunit: PLANPX_1105.

## Further reactions
Acetyl-CoA <=> Malonyl-CoA. ATP + Acetyl-CoA + HCO3- <=> ADP + Orthophosphate + Malonyl-CoA (R00742, EC 6.4.1.2). Catalysed by acetyl-CoA carboxylase, biotin carboxylase subunit: PLANPX_4611; acetyl-CoA carboxylase biotin carboxyl carrier protein: PLANPX_4612.
3-Hydroxypropionyl-CoA <=> Propenoyl-CoA. 3-Hydroxypropionyl-CoA <=> Propenoyl-CoA + H2O (R03045, EC 4.2.1.17). Catalysed by 3-hydroxyacyl-CoA dehydrogenase / enoyl-CoA hydratase / 3-hydroxybutyryl-CoA epimerase / enoyl-CoA isomerase: PLANPX_6167.
Propenoyl-CoA <=> Propanoyl-CoA. Propanoyl-CoA + NADP+ <=> Propenoyl-CoA + NADPH + H+ (R00919, EC 1.3.1.-). Catalysed by acrylyl-CoA reductase (NADPH): PLANPX_6181.
Crotonoyl-CoA <=> (S)-3-Hydroxybutanoyl-CoA. (S)-3-Hydroxybutanoyl-CoA <=> Crotonoyl-CoA + H2O (R03026, EC 4.2.1.17). Catalysed by 3-hydroxyacyl-CoA dehydrogenase / enoyl-CoA hydratase / 3-hydroxybutyryl-CoA epimerase / enoyl-CoA isomerase: PLANPX_6167.
(S)-3-Hydroxybutanoyl-CoA <=> Acetoacetyl-CoA. (S)-3-Hydroxybutanoyl-CoA + NAD+ <=> Acetoacetyl-CoA + NADH + H+ (R01975, EC 1.1.1.35). Catalysed by 3-hydroxyacyl-CoA dehydrogenase / enoyl-CoA hydratase / 3-hydroxybutyryl-CoA epimerase / enoyl-CoA isomerase: PLANPX_6167.
Acetoacetyl-CoA <=> Acetyl-CoA. 2 Acetyl-CoA <=> CoA + Acetoacetyl-CoA (R00238, EC 2.3.1.16). Catalysed by acetyl-CoA acyltransferase: PLANPX_6166.
2-Hydroxymuconate <=> gamma-Oxalocrotonate (R03966, EC 5.3.2.6). Catalysed by 4-oxalocrotonate tautomerase: PLANPX_1218.
2-Hydroxy-5-methyl-cis,cis-muconate <=> 2-Oxo-5-methyl-cis-muconate (R05389, EC 5.3.2.6). Catalysed by 4-oxalocrotonate tautomerase: PLANPX_1218.
Oxaloacetate + Acetyl-CoA <=> Citrate. Citrate + CoA <=> Acetyl-CoA + H2O + Oxaloacetate (R00351, EC 2.3.3.1, 2.3.3.5). Catalysed by citrate synthase: PLANPX_0561; 2-methylcitrate synthase: PLANPX_5542.
Isocitrate <=> Oxalosuccinate. Isocitrate + NADP+ <=> Oxalosuccinate + NADPH + H+ (R01899, EC 1.1.1.42). Catalysed by isocitrate dehydrogenase: PLANPX_1939.
Oxalosuccinate <=> 2-Oxoglutarate. Oxalosuccinate <=> 2-Oxoglutarate + CO2 (R00268, EC 1.1.1.42). Catalysed by isocitrate dehydrogenase: PLANPX_1939.
2-Oxoglutarate <=> L-Glutamate. L-Glutamate + NADP+ + H2O <=> 2-Oxoglutarate + Ammonia + NADPH + H+ (R00248, EC 1.4.1.13, 1.4.1.3). Catalysed by glutamate dehydrogenase (NAD(P)+): PLANPX_0858, PLANPX_3669; glutamate synthase (NADPH) large chain: PLANPX_0133; glutamate synthase (NADPH) small chain: PLANPX_0135.
5-Aminopentanoate <=> 5-Oxopentanoate. 5-Aminopentanoate + 2-Oxoglutarate <=> 5-Oxopentanoate + L-Glutamate (R02274, EC 2.6.1.48). Catalysed by 4-aminobutyrate aminotransferase / (S)-3-amino-2-methylpropionate transaminase / 5-aminovalerate transaminase: PLANPX_2916.
(S)-2-Hydroxyglutarate <=> 2-Oxoglutarate. (S)-2-Hydroxyglutarate + Quinone <=> 2-Oxoglutarate + Hydroquinone (R12217, EC 1.1.5.13). Catalysed by (S)-2-hydroxyglutarate dehydrogenase: PLANPX_1383.
trans-Cinnamate <=> cis-3-(3-Carboxyethenyl)-3,5-cyclohexadiene-1,2-diol. trans-Cinnamate + Oxygen + NADH + H+ <=> cis-3-(3-Carboxyethenyl)-3,5-cyclohexadiene-1,2-diol + NAD+ (R06783, EC 1.14.12.19). Catalysed by 3-phenylpropionate/trans-cinnamate dioxygenase ferredoxin component: PLANPX_2818.
5-Carboxy-2-pentenoyl-CoA <=> (3S)-3-Hydroxyadipyl-CoA. 5-Carboxy-2-pentenoyl-CoA + H2O <=> (3S)-3-Hydroxyadipyl-CoA (R06942, EC 4.2.1.17). Catalysed by 3-hydroxyacyl-CoA dehydrogenase / enoyl-CoA hydratase / 3-hydroxybutyryl-CoA epimerase / enoyl-CoA isomerase: PLANPX_6167.
(3S)-3-Hydroxyadipyl-CoA <=> 3-Oxoadipyl-CoA. (3S)-3-Hydroxyadipyl-CoA + NAD+ <=> 3-Oxoadipyl-CoA + NADH + H+ (R06941, EC 1.1.1.157, 1.1.1.35). Catalysed by 3-hydroxybutyryl-CoA dehydrogenase: PLANPX_2460; 3-hydroxyacyl-CoA dehydrogenase / enoyl-CoA hydratase / 3-hydroxybutyryl-CoA epimerase / enoyl-CoA isomerase: PLANPX_6167.
3-Oxoadipyl-CoA <=> Succinyl-CoA. Succinyl-CoA + Acetyl-CoA <=> CoA + 3-Oxoadipyl-CoA (R00829, EC 2.3.1.16). Catalysed by acetyl-CoA acyltransferase: PLANPX_6166.
CO2 <=> Formylmethanofuran. Formylmethanofuran + 2 Oxidized ferredoxin + H2O <=> Methanofuran + 2 Reduced ferredoxin + CO2 + 2 H+ (R03015, EC 1.2.7.12). Catalysed by formylmethanofuran dehydrogenase subunit A: PLANPX_5112; formylmethanofuran dehydrogenase subunit B: PLANPX_5107; formylmethanofuran dehydrogenase subunit C: PLANPX_5114.
Formylmethanofuran <=> 5-Formyl-5,6,7,8-tetrahydromethanopterin. Formylmethanofuran + 5,6,7,8-Tetrahydromethanopterin <=> Methanofuran + 5-Formyl-5,6,7,8-tetrahydromethanopterin (R03390, EC 2.3.1.101). Catalysed by formylmethanofuran--tetrahydromethanopterin N-formyltransferase: PLANPX_0512.
5-Formyl-5,6,7,8-tetrahydromethanopterin <=> 5,10-Methenyltetrahydromethanopterin. 5,10-Methenyltetrahydromethanopterin + H2O <=> 5-Formyl-5,6,7,8-tetrahydromethanopterin + H+ (R03464, EC 3.5.4.27). Catalysed by methenyltetrahydromethanopterin cyclohydrolase: PLANPX_1003.
Acetate <=> Acetyl phosphate. ATP + Acetate <=> ADP + Acetyl phosphate (R00315, EC 2.7.2.1). Catalysed by acetate kinase: PLANPX_1908, PLANPX_3051, PLANPX_3874.
Acetate <=> Acetyl-CoA. ATP + Acetate + CoA <=> AMP + Diphosphate + Acetyl-CoA (R00235, EC 6.2.1.1). Catalysed by acetyl-CoA synthetase: PLANPX_1426.
10-Formyltetrahydrofolate <=> 5,10-Methenyltetrahydrofolate. 5,10-Methenyltetrahydrofolate + H2O <=> 10-Formyltetrahydrofolate + H+ (R01655, EC 3.5.4.9). Catalysed by methylenetetrahydrofolate dehydrogenase (NADP+) / methenyltetrahydrofolate cyclohydrolase: PLANPX_0026.
5,10-Methenyltetrahydrofolate <=> 5,10-Methylenetetrahydrofolate. 5,10-Methylenetetrahydrofolate + NADP+ <=> 5,10-Methenyltetrahydrofolate + NADPH (R01220, EC 1.5.1.5). Catalysed by methylenetetrahydrofolate/methylenetetrahydromethanopterin dehydrogenase (NADP+): PLANPX_0555; methylenetetrahydrofolate dehydrogenase (NADP+) / methenyltetrahydrofolate cyclohydrolase: PLANPX_0026.
5,10-Methylenetetrahydrofolate <=> 5-Methyltetrahydrofolate. 5-Methyltetrahydrofolate + NAD+ <=> 5,10-Methylenetetrahydrofolate + NADH + H+ (R07168, EC 1.5.1.54). Catalysed by methylenetetrahydrofolate reductase (NADH): PLANPX_5122.
(2R)-O-Phospho-3-sulfolactate <=> (2R)-3-Sulfolactate. (2R)-O-Phospho-3-sulfolactate + H2O <=> (2R)-3-Sulfolactate + Orthophosphate (R05789, EC 3.1.3.71). Catalysed by 2-phosphosulfolactate phosphatase: PLANPX_4477.
(2R)-3-Sulfolactate <=> 3-Sulfopyruvate. (2R)-3-Sulfolactate + NAD+ <=> 3-Sulfopyruvate + NADH + H+ (R07136, EC 1.1.1.37). Catalysed by malate dehydrogenase: PLANPX_3638.
D-Galactonate <=> 2-Dehydro-3-deoxy-D-galactonate. D-Galactonate <=> 2-Dehydro-3-deoxy-D-galactonate + H2O (R03033, EC 4.2.1.6). Catalysed by galactonate dehydratase: PLANPX_3319, PLANPX_4031.
L-Aspartate <=> 4-Phospho-L-aspartate. ATP + L-Aspartate <=> ADP + 4-Phospho-L-aspartate (R00480, EC 2.7.2.4). Catalysed by aspartate kinase: PLANPX_1286.
4-Phospho-L-aspartate <=> L-Aspartate 4-semialdehyde. L-Aspartate 4-semialdehyde + Orthophosphate + NADP+ <=> 4-Phospho-L-aspartate + NADPH + H+ (R02291, EC 1.2.1.11). Catalysed by aspartate-semialdehyde dehydrogenase: PLANPX_4570.
L-Ribulose 5-phosphate <=> D-Xylulose 5-phosphate (R05850, EC 5.1.3.4). Catalysed by L-ribulose-5-phosphate 4-epimerase: PLANPX_0921.
3-Oxopropanoate <=> Acetyl-CoA. 3-Oxopropanoate + CoA + NAD+ <=> Acetyl-CoA + CO2 + NADH + H+ (R00705, EC 1.2.1.18, 1.2.1.27). Catalysed by malonate-semialdehyde dehydrogenase (acetylating) / methylmalonate-semialdehyde dehydrogenase: PLANPX_2070.
3-Oxopropanoate <=> Acetyl-CoA. 3-Oxopropanoate + CoA + NADP+ <=> Acetyl-CoA + CO2 + NADPH + H+ (R00706, EC 1.2.1.18). Catalysed by malonate-semialdehyde dehydrogenase (acetylating) / methylmalonate-semialdehyde dehydrogenase: PLANPX_2070.
cis,cis-Muconate <=> (S)-5-Oxo-2,5-dihydrofuran-2-acetate (R06989, EC 5.5.1.1). Catalysed by muconate cycloisomerase: PLANPX_4803.
D-Galacturonate <=> L-Galactonate. L-Galactonate + NADP+ <=> D-Galacturonate + NADPH + H+ (R07676, EC 1.1.1.-). Catalysed by D-galacturonate reductase: PLANPX_2917.
Acetaldehyde <=> Acetate. Acetaldehyde + NAD+ + H2O <=> Acetate + NADH + H+ (R00710, EC 1.2.1.3). Catalysed by aldehyde dehydrogenase (NAD+): PLANPX_1962.
Glycolate <=> Glyoxylate. Glycolate + Oxygen <=> Glyoxylate + Hydrogen peroxide (R00475, EC 1.1.3.15). Catalysed by glycolate dehydrogenase FAD-linked subunit: PLANPX_4916; glycolate dehydrogenase iron-sulfur subunit: PLANPX_4918.
Glycolate <=> Glyoxylate. Glycolate + Acceptor <=> Glyoxylate + Reduced acceptor (R00476, EC 1.1.99.14). Catalysed by glycolate dehydrogenase FAD-linked subunit: PLANPX_4916; glycolate dehydrogenase iron-sulfur subunit: PLANPX_4918.
Pyruvate <=> Phosphoenolpyruvate. ATP + Pyruvate <=> ADP + Phosphoenolpyruvate (R00200, EC 2.7.1.40). Catalysed by pyruvate kinase: PLANPX_3717.
Phosphonoacetaldehyde <=> Acetaldehyde. Phosphonoacetaldehyde + H2O <=> Acetaldehyde + Orthophosphate (R00747, EC 3.11.1.1). Catalysed by phosphonoacetaldehyde hydrolase: PLANPX_2550.
Pyruvate <=> Acetyl-CoA. Pyruvate + CoA + NAD+ <=> Acetyl-CoA + CO2 + NADH + H+ (R00209, EC 1.2.1.104). Catalysed by pyruvate dehydrogenase E1 component: PLANPX_5954; dihydrolipoyl dehydrogenase: PLANPX_5953; pyruvate dehydrogenase E2 component (dihydrolipoyllysine-residue acetyltransferase): PLANPX_3328, PLANPX_5956.
